Pentose phosphate pathway in an organism or community that the file does not name
Subsystem of Marino_base (Unsaif/metabolic_modelling_advancements), a genome-scale metabolic model of an organism or community that the file does not name. It holds 11 reactions and 10 genes.
The model file names no subsystems; reactions are grouped by the subsystem or pathway that their identifiers have in BiGG, VMH, KEGG or MetaCyc, so a group may be only a fragment of its pathway.

- D-Glucose 6-phosphate + NADP+ <-> 6-phospho-D-glucono-1,5-lactone + H+ + NADPH in the cytosol. Glucose 6-phosphate dehydrogenase (EC 1.1.1.49), encoded by WP_014577518.1.
- 6-phospho-D-glucono-1,5-lactone + H2O -> 6-Phospho-D-gluconate + H+ in the cytosol. 6-phosphogluconolactonase (EC 3.1.1.31), encoded by WP_014577517.1.
- 6-Phospho-D-gluconate -> 2-Dehydro-3-deoxy-D-gluconate 6-phosphate + H2O in the cytosol. 6-phosphogluconate dehydratase (EC 4.2.1.12), encoded by WP_041645299.1 or WP_041646188.1.
- 2-Dehydro-3-deoxy-D-gluconate 6-phosphate -> Glyceraldehyde 3-phosphate + Pyruvate in the cytosol. 2-dehydro-3-deoxy-phosphogluconate aldolase (EC 4.1.2.55), encoded by WP_041646262.1.
- Glyceraldehyde 3-phosphate + Sedoheptulose 7-phosphate <-> D-Erythrose 4-phosphate + D-Fructose 6-phosphate in the cytosol. Transaldolase (EC 2.2.1.2), encoded by WP_014577562.1.
- D-Erythrose 4-phosphate + D-Xylulose 5-phosphate <-> D-Fructose 6-phosphate + Glyceraldehyde 3-phosphate in the cytosol. Transketolase (EC 2.2.1.1), encoded by WP_014578165.1.
- Alpha-D-Ribose 5-phosphate + D-Xylulose 5-phosphate <-> Glyceraldehyde 3-phosphate + Sedoheptulose 7-phosphate in the cytosol. Transketolase (EC 2.2.1.1), encoded by WP_014578165.1.
- D-Glucose 6-phosphate <-> Beta D glucose 6 phosphate in the cytosol. Glucose 6 phosphate isomerase (EC 5.3.1.9), encoded by WP_014575914.1.
- NADP+ + Beta D glucose 6 phosphate -> 6-phospho-D-glucono-1,5-lactone + H+ + NADPH in the cytosol. Beta-D-Glucose-6-phosphate NADP+ 1-oxoreductase (EC 1.1.1.49), encoded by WP_014577518.1.
- Alpha-D-Ribose 5-phosphate <-> D-Ribulose 5-phosphate in the cytosol. Ribose-5-phosphate isomerase (EC 5.3.1.6), encoded by WP_041645653.1.
- D-Ribulose 5-phosphate <-> D-Xylulose 5-phosphate in the cytosol. Ribulose 5-phosphate 3-epimerase (EC 5.1.3.1), encoded by WP_008173385.1.